# Cardiolipin Biosynthesis CL(18:2(9Z,12Z)/18:3(6Z,9Z,12Z)/18:3(9Z,12Z,15Z)/20:4(8Z,11Z,14Z,17Z)) (SMP0085310, PW086328)

Organism: Caenorhabditis elegans
Category: Metabolite Pathway / Metabolic

## Steps
1. NADH + Dihydroxyacetone phosphate + Hydrogen Ion => NAD + Glycerol 3-phosphate; enzyme: Glycerol-3-phosphate dehydrogenase [NAD(+)], cytoplasmic (gpdh-2)
2. Linoleoyl-CoA + Glycerol 3-phosphate => Coenzyme A + LPA(18:2(9Z,12Z)/0:0); enzyme: Probable glycerol-3-phosphate acyltransferase, mitochondrial (acl-6)
3. LPA(18:2(9Z,12Z)/0:0) + gamma-Linolenoyl-CoA => Coenzyme A + PA(18:2(9Z,12Z)/18:3(6Z,9Z,12Z)); enzyme: Putative 1-acyl-sn-glycerol-3-phosphate acyltransferase acl-1 (acl-1)
4. Transport: PA(18:2(9Z,12Z)/18:3(6Z,9Z,12Z)) [Mitochondrial Outer Membrane] => PA(18:2(9Z,12Z)/18:3(6Z,9Z,12Z)) [Mitochondrial Inner Membrane]
5. PA(18:2(9Z,12Z)/18:3(6Z,9Z,12Z)) + Cytidine triphosphate => CDP-DG(18:2(9Z,12Z)/18:3(6Z,9Z,12Z)) + Pyrophosphate; enzyme: Phosphatidate cytidylyltransferase (cdgs-1); EC 2.7.7.41
6. CDP-DG(18:2(9Z,12Z)/18:3(6Z,9Z,12Z)) + Glycerol 3-phosphate => Cytidine monophosphate + PGP(18:2(9Z,12Z)/18:3(6Z,9Z,12Z)); enzyme: CDP-diacylglycerol--glycerol-3-phosphate 3-phosphatidyltransferase (pgs-1); EC 2.7.8.5
7. Water + PGP(18:2(9Z,12Z)/18:3(6Z,9Z,12Z)) => Phosphate + PG(18:2(9Z,12Z)/18:3(6Z,9Z,12Z)); enzyme: Uncharacterized protein (F13D11.3)
8. CDP-DG(18:3(9Z,12Z,15Z)/20:4(8Z,11Z,14Z,17Z)) + PG(18:2(9Z,12Z)/18:3(6Z,9Z,12Z)) => Cytidine monophosphate + CL(18:2(9Z,12Z)/18:3(6Z,9Z,12Z)/18:3(9Z,12Z,15Z)/20:4(8Z,11Z,14Z,17Z)); enzyme: Probable cardiolipin synthase (CMP-forming) (crls-1)

## Linked pathways
Glycolysis via Dihydroxyacetone phosphate

## Proteins
Probable glycerol-3-phosphate dehydrogenase 2 (gpdh-2, P34517); Probable cardiolipin synthase (CMP-forming) (crls-1, O01916); Uncharacterized protein (F13D11.3, Q19388); CDP-diacylglycerol--glycerol-3-phosphate 3-phosphatidyltransferase (pgs-1, Q9BL79); Phosphatidate cytidylyltransferase (cdgs-1, P53439); Putative 1-acyl-sn-glycerol-3-phosphate acyltransferase acl-1 (acl-1, Q93841); Probable glycerol-3-phosphate acyltransferase, mitochondrial (acl-6, Q22949)

## Metabolites
CDP-DG(18:2(9Z,12Z)/18:3(6Z,9Z,12Z)); CDP-DG(18:3(9Z,12Z,15Z)/20:4(8Z,11Z,14Z,17Z)); CL(18:2(9Z,12Z)/18:3(6Z,9Z,12Z)/18:3(9Z,12Z,15Z)/20:4(8Z,11Z,14Z,17Z)); Coenzyme A; Cytidine monophosphate; Cytidine triphosphate; Dihydroxyacetone phosphate; Glycerol 3-phosphate; Hydrogen Ion; LPA(18:2(9Z,12Z)/0:0); Linoleoyl-CoA; NAD; NADH; PA(18:2(9Z,12Z)/18:3(6Z,9Z,12Z)); PG(18:2(9Z,12Z)/18:3(6Z,9Z,12Z)); PGP(18:2(9Z,12Z)/18:3(6Z,9Z,12Z)); Phosphate; Pyrophosphate; Water; gamma-Linolenoyl-CoA

## Description
Cardiolipin (CL) is an important component of the inner mitochondrial membrane where it constitutes about 20% of the total lipid composition. It is essential for the optimal function of numerous enzymes that are involved in mitochondrial energy metabolism (Wikipedia). Cardiolipin biosynthesis occurs mainly in the mitochondria, but there also exists an alternative synthesis route for CDP-diacylglycerol that takes place in the endoplasmic reticulum. This second route may supplement this pathway. All membrane-localized enzymes are coloured dark green in the image. First, dihydroxyacetone phosphate (or glycerone phosphate) from glycolysis is used by the cytosolic enzyme glycerol-3-phosphate dehydrogenase [NAD(+)] to synthesize sn-glycerol 3-phosphate. Second, the mitochondrial outer membrane enzyme glycerol-3-phosphate acyltransferase esterifies an acyl-group to the sn-1 position of sn-glycerol 3-phosphate to form 1-acyl-sn-glycerol 3-phosphate (lysophosphatidic acid or LPA). Third, the enzyme 1-acyl-sn-glycerol-3-phosphate acyltransferase converts LPA into phosphatidic acid (PA or 1,2-diacyl-sn-glycerol 3-phosphate) by esterifying an acyl-group to the sn-2 position of the glycerol backbone. PA is then transferred to the inner mitochondrial membrane to continue cardiolipin synthesis. Fourth, magnesium-dependent phosphatidate cytidylyltransferase catalyzes the conversion of PA into CDP-diacylglycerol. Fifth, CDP-diacylglycerol--glycerol-3-phosphate 3-phosphatidyltransferase synthesizes phosphatidylglycerophosphate (PGP). Sixth, phosphatidylglycerophosphatase and protein-tyrosine phosphatase dephosphorylates PGP to form phosphatidylglycerol (PG). Last, cardiolipin synthase catalyzes the synthesis of cardiolipin by transferring a phosphatidyl group from a second CDP-diacylglycerol to PG.

## References
PMID 22409430, PMID 28978773, PMID 26121959, PMID 7906398, PMID 9851916, PMID 24449268